17485 (SBRG/Pseudomonas_putida_GEMs): Phenylalanine, tyrosine and tryptophan biosynthesis
Organism: an organism or community that the file does not name
11 reactions and 16 genes.
The model file names no subsystems; reactions are grouped by the subsystem or pathway that their identifiers have in BiGG, VMH, KEGG or MetaCyc, so a group may be only a fragment of its pathway.

1. anthranilate synthase 2, EC 4.1.3.27
   Chorismate + Ammonium → Anthranilate + H2O + H+ + Pyruvate  (cytosol)
   Genes: PP_0417 and PP_0420

2. L Arogenate hydro lyase, EC 4.2.1.51
   L-Arogenate → CO2 + H2O + L-Phenylalanine  (cytosol)
   Genes: PP_1769

3. phenylalanine racemase
   L-Phenylalanine ⇌ D-phenylalanine  (cytosol)

4. quinate dehydrogenase pyrroloquinoline quinone, EC 1.1.99.25
   Pyrroloquinoline-quinone + Quinate → 3-Dehydroquinate + Reduced pyrroloquinoline-quinone  (cytosol)
   Genes: PP_3569

5. quinate dehydrogenase NADP, EC 1.1.99.25
   NADP+ + Quinate ⇌ 3-Dehydroquinate + H+ + NADPH  (cytosol)
   Genes: PP_2406

6. Phosphoribosylanthranilate isomerase, EC 5.3.1.24
   N-(5-Phospho-D-ribosyl)anthranilate → 1-(2-Carboxyphenylamino)-1-deoxy-D-ribulose 5-phosphate  (cytosol)
   Genes: PP_1995 or 12633_01514

7. L-serine hydrolyase, EC 4.2.1.20
   C'-(3-Indolyl)-glycerol 3-phosphate + L-Serine → Glyceraldehyde 3-phosphate + H2O + L-Tryptophan  (cytosol)
   Genes: PP_0082 and PP_0083

8. 3-phosphoshikimate 1-carboxyvinyltransferase, EC 2.5.1.19
   Phosphoenolpyruvate + Shikimate 5-phosphate → 5-O-(1-Carboxyvinyl)-3-phosphoshikimate + Phosphate  (cytosol)
   Genes: PP_1770

9. 3-deydroquinate dehydratase, EC 4.2.1.10
   3-Dehydroquinate → 3-Dehydroshikimate + H2O  (chloroplast)
   Genes: 12633_02085 or 12633_00641

10. Shikimate dehydrogenase, EC 1.1.1.25, 1.1.1.282
   3-Dehydroshikimate + H+ + NADPH → NADP+ + Shikimate  (chloroplast)
   Genes: 12633_00066 or 12633_02084 or 12633_02121

11. Shikimate kinase, EC 2.7.1.71
   ATP + Shikimate → ADP + H+ + Shikimate 5-phosphate  (chloroplast)
   Genes: 12633_05199